Transport [c, e] in Saccharomyces cerevisiae S288C
Subsystem of Model Exported from COBRA Toolbox (hongzhonglu/yeast_GEM_multi_omics_analysis), a genome-scale metabolic model of Saccharomyces cerevisiae S288C. It holds 220 reactions and 101 genes.

1. ATPase, cytosolic (r_0227)
   ATP + H2O -> ADP + H+ + phosphate  (cytoplasm)
   Genes: (PMP1 [YCR024C-A] and PMP2 [YEL017C-A] and PMA1 [YGL008C]) or (PMP1 [YCR024C-A] and PMP2 [YEL017C-A] and PMA2 [YPL036W]) or YND1 [YER005W]

2. (R,R)-butanediol transport (r_1097)
   (R,R)-2,3-butanediol (s_0035) <-> (R,R)-2,3-butanediol (s_0036)  (cytoplasm)

3. 2-methylbutyl transport (r_1098)
   2-methylbutyl acetate (s_0172) -> 2-methylbutyl acetate (s_0173)  (cytoplasm)

4. 4-aminobutyrate transport (r_1101)
   gamma-aminobutyrate (s_0736) + H+ (s_0796) -> gamma-aminobutyrate (s_0734) + H+ (s_0794)  (cytoplasm)
   Genes: UGA4 [YDL210W] or PUT4 [YOR348C]

5. 5-formyltetrahydrofolic acid transport (r_1103)
   5-formyltetrahydrofolic acid (s_0320) <-> 5-formyltetrahydrofolic acid (s_0319)  (cytoplasm)

6. acetic ester transport (r_1107)
   ethyl acetate (s_0685) -> ethyl acetate (s_0686)  (cytoplasm)

7. adenine transport (r_1108)
   adenine (s_0384) + H+ (s_0796) -> adenine (s_0383) + H+ (s_0794)  (cytoplasm)
   Genes: FCY2 [YER056C] or FCY21 [YER060W] or FCY22 [YER060W-A]

8. ammonia transport (r_1115)
   ammonium (s_0420) <-> ammonium (s_0419)  (cytoplasm)
   Genes: ATO3 [YDR384C] or MEP1 [YGR121C] or MEP2 [YNL142W] or MEP3 [YPR138C]

9. biotin uptake (r_1119)
   biotin (s_0452) + H+ (s_0796) -> biotin (s_0451) + H+ (s_0794)  (cytoplasm)
   Genes: VHT1 [YGR065C]

10. cytosine transport (r_1133)
   cytosine (s_0546) + H+ (s_0796) -> cytosine (s_0545) + H+ (s_0794)  (cytoplasm)
   Genes: FCY2 [YER056C] or FCY21 [YER060W] or FCY22 [YER060W-A] or TPN1 [YGL186C]

11. D-fructose transport (r_1134)
   D-fructose (s_0554) -> D-fructose (s_0553)  (cytoplasm)
   Genes: HXT15 [YDL245C] or HXT7 [YDR342C] or HXT6 [YDR343C] or HXT3 [YDR345C] or HXT13 [YEL069C] or HXT10 [YFL011W] or HXT4 [YHR092C] or HXT1 [YHR094C] or HXT5 [YHR096C] or HXT8 [YJL214W] or HXT9 [YJL219W] or HXT16 [YJR158W] or HXT2 [YMR011W] or HXT17 [YNR072W] or HXT11 [YOL156W]
   Note: equation curated (Issue #332)

12. D-mannose transport (r_1139)
   D-mannose (s_0572) + H+ (s_0796) -> D-mannose (s_0571) + H+ (s_0794)  (cytoplasm)
   Genes: HXT15 [YDL245C] or HXT7 [YDR342C] or HXT1 [YHR094C] or HXT6 [YDR343C] or HXT3 [YDR345C] or HXT13 [YEL069C] or HXT10 [YFL011W] or HXT5 [YHR096C] or HXT8 [YJL214W] or HXT9 [YJL219W] or HXT16 [YJR158W] or HXT17 [YNR072W] or HXT11 [YOL156W]

13. episterol transport (r_1146)
   episterol (s_0659) <-> episterol (s_0657)  (cytoplasm)
   Genes: PDR11 [YIL013C] or AUS1 [YOR011W]

14. ergosterol transport (r_1147)
   ergosterol (s_0668) <-> ergosterol (s_0666)  (cytoplasm)
   Genes: PDR11 [YIL013C] or AUS1 [YOR011W]

15. ethanolamine transport (r_1149)
   ethanolamine (s_0684) <-> ethanolamine (s_0683)  (cytoplasm)
   Genes: HNM1 [YGL077C]

16. fecosterol transport (r_1161)
   fecosterol (s_0702) <-> fecosterol (s_0700)  (cytoplasm)
   Genes: PDR11 [YIL013C] or AUS1 [YOR011W]

17. folic acid transport (r_1164)
   folate (s_0720) <-> folate (s_0719)  (cytoplasm)

18. glucose transport (r_1166)
   D-glucose (s_0565) -> D-glucose (s_0563)  (cytoplasm)
   Genes: HXT15 [YDL245C] or MPH2 [YDL247W] or HXT7 [YDR342C] or HXT6 [YDR343C] or HXT3 [YDR345C] or STL1 [YDR536W] or HXT13 [YEL069C] or HXT10 [YFL011W] or HXT4 [YHR092C] or HXT1 [YHR094C] or HXT5 [YHR096C] or HXT8 [YJL214W] or HXT9 [YJL219W] or HXT16 [YJR158W] or MPH3 [YJR160C] or GAL2 [YLR081W] or HXT2 [YMR011W] or HXT17 [YNR072W] or HXT11 [YOL156W] or CIN10 [YDR387C]

19. glycerol transport (r_1171)
   glycerol (s_0766) + H+ (s_0796) -> glycerol (s_0765) + H+ (s_0794)  (cytoplasm)
   Genes: STL1 [YDR536W] or GUP1 [YGL084C] or GUP2 [YPL189W]

20. glycine transport (r_1173)
   H+ (s_0796) + L-glycine (s_1004) <-> H+ (s_0794) + L-glycine (s_1003)  (cytoplasm)
   Genes: AGP1 [YCL025C] or GAP1 [YKR039W] or TAT2 [YOL020W] or PUT4 [YOR348C] or DIP5 [YPL265W]

21. guanine transport (r_1176)
   guanine (s_0788) + H+ (s_0796) <-> guanine (s_0787) + H+ (s_0794)  (cytoplasm)
   Genes: FCY2 [YER056C] or FCY21 [YER060W] or FCY22 [YER060W-A]

22. iron (II) transport (r_1178)
   iron(2+) (s_0925) -> iron(2+) (s_0924)  (cytoplasm)
   Genes: FET4 [YMR319C] or FET3 [YMR058W]

23. isoamyl acetate transport (r_1180)
   isoamyl acetate (s_0927) -> isoamyl acetate (s_0928)  (cytoplasm)

24. isobutyl acetate transport (r_1181)
   isobutyl acetate (s_0935) -> isobutyl acetate (s_0936)  (cytoplasm)

25. L-alanine transport (r_1183)
   H+ (s_0796) + L-alanine (s_0956) <-> H+ (s_0794) + L-alanine (s_0955)  (cytoplasm)
   Genes: AGP1 [YCL025C] or GAP1 [YKR039W] or PUT4 [YOR348C] or DIP5 [YPL265W]

26. L-arganine transport (r_1184)
   H+ (s_0796) + L-arginine (s_0966) <-> H+ (s_0794) + L-arginine (s_0965)  (cytoplasm)
   Genes: CAN1 [YEL063C] or GAP1 [YKR039W] or ALP1 [YNL270C]

27. L-asparagine transport (r_1186)
   H+ (s_0796) + L-asparagine (s_0970) <-> H+ (s_0794) + L-asparagine (s_0969)  (cytoplasm)
   Genes: AGP1 [YCL025C] or GNP1 [YDR508C] or GAP1 [YKR039W] or DIP5 [YPL265W]

28. L-aspartate transport (r_1190)
   H+ (s_0796) + L-aspartate (s_0974) <-> H+ (s_0794) + L-aspartate (s_0973)  (cytoplasm)
   Genes: AGP3 [YFL055W] or GAP1 [YKR039W] or DIP5 [YPL265W]

29. L-cystine transport (r_1192)
   H+ (s_0796) + L-cysteine (s_0982) <-> H+ (s_0794) + L-cysteine (s_0981)  (cytoplasm)
   Genes: BAP2 [YBR068C] or TAT1 [YBR069C] or AGP1 [YCL025C] or BAP3 [YDR046C] or GNP1 [YDR508C] or GAP1 [YKR039W] or TAT2 [YOL020W]

30. L-glutamate transport (r_1196)
   H+ (s_0796) + L-glutamate (s_0992) <-> H+ (s_0794) + L-glutamate (s_0991)  (cytoplasm)
   Genes: AGP1 [YCL025C] or AGP3 [YFL055W] or GAP1 [YKR039W] or DIP5 [YPL265W]

31. L-glutamine transport (r_1199)
   H+ (s_0796) + L-glutamine (s_1000) <-> H+ (s_0794) + L-glutamine (s_0999)  (cytoplasm)
   Genes: AGP1 [YCL025C] or GNP1 [YDR508C] or GAP1 [YKR039W] or DIP5 [YPL265W]

32. L-histidine transport (r_1201)
   H+ (s_0796) + L-histidine (s_1007) <-> H+ (s_0794) + L-histidine (s_1006)  (cytoplasm)
   Genes: TAT1 [YBR069C] or HIP1 [YGR191W] or GAP1 [YKR039W]

33. L-isoleucine transport (r_1205)
   H+ (s_0796) + L-isoleucine (s_1017) <-> H+ (s_0794) + L-isoleucine (s_1016)  (cytoplasm)
   Genes: BAP2 [YBR068C] or TAT1 [YBR069C] or AGP1 [YCL025C] or BAP3 [YDR046C] or GAP1 [YKR039W]

34. L-leucine transport (r_1211)
   H+ (s_0796) + L-leucine (s_1022) <-> H+ (s_0794) + L-leucine (s_1021)  (cytoplasm)
   Genes: BAP2 [YBR068C] or TAT1 [YBR069C] or AGP1 [YCL025C] or BAP3 [YDR046C] or GNP1 [YDR508C] or GAP1 [YKR039W]

35. L-lysine transport (r_1213)
   H+ (s_0796) + L-lysine (s_1026) <-> H+ (s_0794) + L-lysine (s_1025)  (cytoplasm)
   Genes: GAP1 [YKR039W] or LYP1 [YNL268W]

36. L-methionine transport (r_1214)
   H+ (s_0796) + L-methionine (s_1030) <-> H+ (s_0794) + L-methionine (s_1029)  (cytoplasm)
   Genes: BAP2 [YBR068C] or AGP1 [YCL025C] or BAP3 [YDR046C] or GNP1 [YDR508C] or MUP1 [YGR055W] or MUP3 [YHL036W] or GAP1 [YKR039W]

37. L-phenylalanine transport (r_1215)
   H+ (s_0796) + L-phenylalanine (s_1033) <-> H+ (s_0794) + L-phenylalanine (s_1032)  (cytoplasm)
   Genes: BAP2 [YBR068C] or AGP1 [YCL025C] or BAP3 [YDR046C] or GAP1 [YKR039W] or TAT2 [YOL020W]

38. L-proline transport (r_1216)
   H+ (s_0796) + L-proline (s_1036) <-> H+ (s_0794) + L-proline (s_1035)  (cytoplasm)
   Genes: GAP1 [YKR039W] or PUT4 [YOR348C]

39. L-serine transport (r_1217)
   H+ (s_0796) + L-serine (s_1041) <-> H+ (s_0794) + L-serine (s_1039)  (cytoplasm)
   Genes: AGP1 [YCL025C] or GNP1 [YDR508C] or AGP3 [YFL055W] or GAP1 [YKR039W] or DIP5 [YPL265W] or TMS1 [YDR105C]

40. L-threonine transport (r_1218)
   H+ (s_0796) + L-threonine (s_1046) <-> H+ (s_0794) + L-threonine (s_1045)  (cytoplasm)
   Genes: AGP1 [YCL025C] or GNP1 [YDR508C] or GAP1 [YKR039W]

41. L-tryptophan transport (r_1219)
   H+ (s_0796) + L-tryptophan (s_1049) <-> H+ (s_0794) + L-tryptophan (s_1048)  (cytoplasm)
   Genes: BAP2 [YBR068C] or TAT1 [YBR069C] or BAP3 [YDR046C] or GAP1 [YKR039W] or TAT2 [YOL020W]

42. L-tyrosine transport (r_1223)
   H+ (s_0796) + L-tyrosine (s_1052) <-> H+ (s_0794) + L-tyrosine (s_1051)  (cytoplasm)
   Genes: BAP2 [YBR068C] or TAT1 [YBR069C] or AGP1 [YCL025C] or BAP3 [YDR046C] or GAP1 [YKR039W] or TAT2 [YOL020W]

43. L-valine transport (r_1224)
   H+ (s_0796) + L-valine (s_1057) <-> H+ (s_0794) + L-valine (s_1056)  (cytoplasm)
   Genes: BAP2 [YBR068C] or TAT1 [YBR069C] or AGP1 [YCL025C] or BAP3 [YDR046C] or GAP1 [YKR039W]

44. lanosterol transport (r_1225)
   lanosterol (s_1061) <-> lanosterol (s_1059)  (cytoplasm)
   Genes: PDR11 [YIL013C] or AUS1 [YOR011W]

45. maltose transport (r_1227)
   H+ (s_0796) + maltose (s_1106) -> H+ (s_0794) + maltose (s_1105)  (cytoplasm)
   Genes: MAL31 [YBR298C] or MPH2 [YDL247W] or MAL11 [YGR289C] or MPH3 [YJR160C]

46. nicotinate transport (r_1235)
   nicotinate (s_1220) <-> nicotinate (s_1219)  (cytoplasm)
   Genes: TNA1 [YGR260W]

47. orntithine transport (r_1238)
   H+ (s_0796) + ornithine (s_1267) <-> H+ (s_0794) + ornithine (s_1266)  (cytoplasm)
   Genes: GAP1 [YKR039W]

48. pantothenate transport (r_1241)
   (R)-pantothenate (s_0032) + H+ (s_0796) <-> (R)-pantothenate (s_0031) + H+ (s_0794)  (cytoplasm)
   Genes: FEN2 [YCR028C]

49. phenethyl acetate transport (r_1243)
   phenethyl acetate (s_1316) -> phenethyl acetate (s_1317)  (cytoplasm)

50. phosphate transport (r_1244)
   H+ (s_0796) + phosphate (s_1324) <-> H+ (s_0794) + phosphate (s_1322)  (cytoplasm)
   Genes: PHO89 [YBR296C] or PHO87 [YCR037C] or PHO90 [YJL198W] or PHO84 [YML123C] or PHO91 [YNR013C]

51. potassium transport (r_1249)
   H+ (s_0796) + potassium (s_1374) <-> H+ (s_0794) + potassium (s_1373)  (cytoplasm)
   Genes: NHX1 [YDR456W] or TRK1 [YJL129C]

52. sodium proton antiporter (r_1258)
   H+ (s_0796) + sodium (s_1437) <-> H+ (s_0794) + sodium (s_1438)  (cytoplasm)
   Genes: NHX1 [YDR456W] or NHA1 [YLR138W]

53. spermine transport (r_1262)
   H+ (s_0794) + spermine (s_1443) <-> H+ (s_0796) + spermine (s_1442)  (cytoplasm)
   Genes: TPO2 [YGR138C] or TPO1 [YLL028W] or TPO4 [YOR273C] or TPO3 [YPR156C]

54. sulfate uniport (r_1266)
   sulphate (s_1468) -> sulphate (s_1467)  (cytoplasm)
   Genes: SUL1 [YBR294W] or SUL2 [YLR092W]

55. sulfite transport (r_1267)
   sulphite (s_1469) -> sulphite (s_1470)  (cytoplasm)
   Genes: SSU1 [YPL092W]

56. taurine transport (r_1268)
   taurine (s_1471) <-> taurine (s_1472)  (cytoplasm)

57. thiamine transport (r_1270)
   H+ (s_0796) + thiamine (s_1490) -> H+ (s_0794) + thiamine (s_1489)  (cytoplasm)
   Genes: THI7 [YLR237W] or NRT1 [YOR071C] or THI72 [YOR192C]
   Note: MetaNetX ID curated (PR #220)

58. water diffusion (r_1277)
   H2O (s_0805) <-> H2O (s_0803)  (cytoplasm)
   Genes: AQY2 [YLL052C] or AQY1 [YPR192W]

59. 2-isopropylmalate transport (r_1573)
   2-isopropylmalate (s_0162) <-> 2-isopropylmalate (s_0163)  (cytoplasm)

60. 2-methyl-1-butanol transport (r_1575)
   2-methylbutanol (s_0169) <-> 2-methylbutanol (s_0170)  (cytoplasm)

61. 2-methylbutanal transport (r_1578)
   2-methylbutanal (s_0166) <-> 2-methylbutanal (s_0167)  (cytoplasm)

62. 2-methylpropanal transport (r_1582)
   isobutyraldehyde (s_0937) <-> isobutyraldehyde (s_0938)  (cytoplasm)

63. 2-phenylethanol transport (r_1590)
   2-phenylethanol (s_0186) <-> 2-phenylethanol (s_0185)  (cytoplasm)

64. 3-methyl-oxopentanoate trasport (r_1597)
   (S)-3-methyl-2-oxopentanoate (s_0058) <-> (S)-3-methyl-2-oxopentanoate (s_0056)  (cytoplasm)

65. 3-methylbutanal transport (r_1599)
   3-methylbutanal (s_0234) <-> 3-methylbutanal (s_0235)  (cytoplasm)
   Note: MetaNetX ID curated (PR #220)

66. 4-aminobenzoate transport (r_1605)
   4-aminobenzoate (s_0271) <-> 4-aminobenzoate (s_0272)  (cytoplasm)

67. 7,8-diaminononanoate transport (r_1628)
   7,8-diaminononanoate (s_0342) <-> 7,8-diaminononanoate (s_0341)  (cytoplasm)

68. acetaldehyde transport (r_1633)
   acetaldehyde (s_0360) <-> acetaldehyde (s_0359)  (cytoplasm)

69. citrate transport (r_1686)
   citrate (s_0523) <-> citrate (s_0522)  (cytoplasm)

70. CO2 transport (r_1697)
   carbon dioxide (s_0456) <-> carbon dioxide (s_0458)  (cytoplasm)

71. D-glucosamine 6-phosphate uniport (r_1713)
   alpha-D-glucosamine 6-phosphate (s_0413) <-> alpha-D-glucosamine 6-phosphate (s_0412)  (cytoplasm)

72. deoxyadenosine transport (r_1728)
   2'-deoxyadenosine (s_0133) -> 2'-deoxyadenosine (s_0132)  (cytoplasm)

73. deoxycytidine transport (r_1731)
   deoxycytidine (s_0611) -> deoxycytidine (s_0610)  (cytoplasm)

74. deoxyguanosine transport (r_1732)
   2'-deoxyguanosine (s_0135) -> 2'-deoxyguanosine (s_0134)  (cytoplasm)

75. deoxyinosine transport (r_1733)
   2'-deoxyinosine (s_0137) -> 2'-deoxyinosine (s_0136)  (cytoplasm)

76. dTTP uniport (r_1750)
   dTTP (s_0651) <-> dTTP (s_0650)  (cytoplasm)

77. ethanol transport (r_1762)
   ethanol (s_0680) <-> ethanol (s_0681)  (cytoplasm)

78. myristate (n-C14:0) transport (r_1777)
   myristate (s_1163) <-> myristate (s_1161)  (cytoplasm)

79. formate transport (r_1796)
   fumarate (s_0726) <-> fumarate (s_0725)  (cytoplasm)

80. glycoaldehyde transport (r_1813)
   glycolaldehyde (s_0776) <-> glycolaldehyde (s_0775)  (cytoplasm)

81. guanosine transport (r_1823)
   guanosine (s_0791) -> guanosine (s_0790)  (cytoplasm)

82. H+ diffusion (r_1824)
   H+ (s_0796) -> H+ (s_0794)  (cytoplasm)

83. hypoxanthine transport (r_1842)
   hypoxanthine (s_0844) <-> hypoxanthine (s_0843)  (cytoplasm)

84. indole-3-acetaldehyde transport (r_1845)
   indol-3-ylacetaldehyde (s_0850) <-> indol-3-ylacetaldehyde (s_0851)  (cytoplasm)

85. inosine transport (r_1848)
   inosine (s_0857) -> inosine (s_0856)  (cytoplasm)

86. isoamyl alcohol transport (r_1863)
   isoamylol (s_0929) <-> isoamylol (s_0930)  (cytoplasm)

87. isobutyl alcohol transport (r_1868)
   isobutanol (s_0932) <-> isobutanol (s_0933)  (cytoplasm)

88. L-arabinitol transport (r_1876)
   L-arabinitol (s_0962) <-> L-arabinitol (s_0961)  (cytoplasm)

89. L-homoserine transport (r_1895)
   L-homoserine (s_1015) <-> L-homoserine (s_1014)  (cytoplasm)

90. L-malate transport (r_1901)
   (S)-malate (s_0067) <-> (S)-malate (s_0066)  (cytoplasm)

91. alpha-ketoglutarate/malate transporter (r_1652)
   (S)-malate (s_0067) + 2-oxoglutarate (s_0180) <-> (S)-malate (s_0066) + 2-oxoglutarate (s_0181)  (cytoplasm)

92. 2-oxoglutarate transport (r_1588)
   2-oxoglutarate (s_0181) <-> 2-oxoglutarate (s_0180)  (cytoplasm)

93. L-sorbose transport (r_1910)
   L-sorbose (s_1044) <-> L-sorbose (s_1043)  (cytoplasm)
   Genes: HXT15 [YDL245C] or HXT7 [YDR342C] or HXT6 [YDR343C] or HXT3 [YDR345C] or HXT13 [YEL069C] or HXT10 [YFL011W] or HXT4 [YHR092C] or HXT5 [YHR096C] or HXT8 [YJL214W] or HXT9 [YJL219W] or HXT16 [YJR158W] or HXT17 [YNR072W] or HXT11 [YOL156W]

94. NMN transport (r_1972)
   NMN (s_1225) -> NMN (s_1224)  (cytoplasm)

95. O2 transport (r_1979)
   oxygen (s_1277) <-> oxygen (s_1275)  (cytoplasm)

96. oxaloacetate transport (r_1988)
   oxaloacetate (s_1271) <-> oxaloacetate (s_1272)  (cytoplasm)

97. PAP uniport (r_1998)
   adenosine 3',5'-bismonophosphate (s_0391) <-> adenosine 3',5'-bismonophosphate (s_0390)  (cytoplasm)

98. phenylacetaldehyde transport (r_2002)
   phenylacetaldehyde (s_1318) <-> phenylacetaldehyde (s_1319)  (cytoplasm)

99. succinate transport (r_2057)
   succinate (s_1459) <-> succinate (s_1458)  (cytoplasm)

100. thymidine transport (r_2075)
   thymidine (s_1494) <-> thymidine (s_1493)  (cytoplasm)

101. trehalose transporter (r_2079)
   H+ (s_0794) + trehalose (s_1520) <-> H+ (s_0796) + trehalose (s_1521)  (cytoplasm)
   Genes: MAL11 [YGR289C]

102. tryptophol transport (r_2084)
   tryptophol (s_1529) <-> tryptophol (s_1530)  (cytoplasm)

103. xanthine transport (r_2101)
   9H-xanthine (s_0358) <-> 9H-xanthine (s_0357)  (cytoplasm)

104. xanthosine transport (r_2103)
   xanthosine (s_1564) -> xanthosine (s_1563)  (cytoplasm)

105. 14-demethyllanosterol transport (r_2136)
   14-demethyllanosterol (s_2766) <-> 14-demethyllanosterol (s_0122)  (cytoplasm)

106. ergosta-5,7,22,24(28)-tetraen-3beta-ol transport (r_2139)
   ergosta-5,7,22,24(28)-tetraen-3beta-ol (s_2768) <-> ergosta-5,7,22,24(28)-tetraen-3beta-ol (s_0662)  (cytoplasm)

107. octanoate (n-C8:0) transport (r_2184)
   octanoate (s_1250) <-> octanoate (s_1248)  (cytoplasm)

108. decanoate (n-C10:0) transport (r_2185)
   decanoate (s_0597) <-> decanoate (s_0595)  (cytoplasm)

109. P-type cation-transporting ATPase (EC 3.6.3.3) (Cadmium resistance protein 2) (Cadmium-translocating P-type ATPase) (Cd(2+)-exporting ATPase) (r_4172)
   ATP + H2O + cadmium(2+) -> ADP + H+ + phosphate + cadmium(2+)  (cytoplasm)
   Genes: PCA1 [YBR295W]
   Note: added after new annotation (PR #142)

110. Sodium transport ATPase 5 (EC 3.6.3.7) (r_4224)
   ATP + H2O + sodium -> ADP + H+ + phosphate + sodium  (cytoplasm)
   Genes: ENA5 [YDR038C] or ENA2 [YDR039C] or ENA1 [YDR040C]
   Note: added after new annotation (PR #142)

111. Broad-range acid phosphatase DET1 (EC 3.1.3.-) (Decreased ergosterol transport protein 1) (r_4225)
   ATP + H2O + sterols <-> ADP + H+ + phosphate + sterols  (cytoplasm)
   Genes: DET1 [YDR051C] or YOL075C
   Note: added after new annotation (PR #142)

112. glycerol 2-phosphate(2-) transport (r_4341)
   glycerol 2-phosphate(2-) (s_4063) <-> glycerol 2-phosphate(2-) (s_4062)  (cytoplasm)

113. L-Threonine phosphate transport in via proton symport (r_4343)
   H+ (s_0796) + O-phospho-L-threonine (s_4065) <-> H+ (s_0794) + O-phospho-L-threonine (s_4064)  (cytoplasm)

114. Guanosine transport via proton symport (r_4346)
   H+ (s_0796) + guanosine 2'-monophosphate (s_4067) <-> H+ (s_0794) + guanosine 2'-monophosphate (s_4066)  (cytoplasm)
   Note: added after the Biolog update (PR #149); guanosine 2'-monophosphate_P Source

115. Guanosine transport via proton symport(for 3'-GMP) (r_4348)
   H+ (s_0796) + 3'-GMP (s_4069) <-> H+ (s_0794) + 3'-GMP (s_4068)  (cytoplasm)
   Note: added after the Biolog update (PR #149); 3'-GMP_P Source

116. 2-Phosphoglycolate transport in/out via proton symport (r_4349)
   H+ (s_0796) + 2-phosphoglycolate (s_4070) <-> H+ (s_0794) + 2-phosphoglycolate (s_4071)  (cytoplasm)

117. cysteamine S-phosphate transport via proton symport (r_4352)
   cysteamine S-phosphate (s_4075) <-> cysteamine S-phosphate (s_4072)  (cytoplasm)
   Note: added after the Biolog update (PR #149); cysteamine S-phosphate_P Source

118. 2-aminobutyrate transport (r_4356)
   H+ (s_0796) + 2-aminobutanoate (s_4080) <-> H+ (s_0794) + 2-aminobutanoate (s_4079)  (cytoplasm)
   Note: added after the Biolog update (PR #149); 2-aminobutanoate_N Source

119. Uridine 2'-phosphate transport in via proton symport (r_4358)
   H+ (s_0796) + uridine 2'-phosphate (s_4082) <-> H+ (s_0794) + uridine 2'-phosphate (s_4081)  (cytoplasm)

120. 3'-UMP transport in via proton symport (r_4360)
   H+ (s_0796) + 3'-UMP (s_4084) <-> H+ (s_0794) + 3'-UMP (s_4083)  (cytoplasm)

121. Gly-Met transport via proton symport (r_4361)
   H+ (s_0796) + Gly-Met (s_4085) <-> H+ (s_0794) + Gly-Met (s_4086)  (cytoplasm)
   Genes: DAL5 [YJR152W] or PTR2 [YKR093W]

122. N-phosphocreatine transport (r_4364)
   H+ (s_0796) + N-phosphocreatine (s_4090) <-> H+ (s_0794) + N-phosphocreatine (s_4088)  (cytoplasm)
   Note: added after the Biolog update (PR #149); N-phosphocreatine_P Source

123. creatinine transport (r_4365)
   H+ (s_0796) + creatinine (s_4091) <-> H+ (s_0794) + creatinine (s_4089)  (cytoplasm)
   Note: added after the Biolog update (PR #149); N-phosphocreatine_P Source

124. L-arginine phosphate transport in/out via proton symport (r_4367)
   H+ (s_0796) + N(omega)-phospho-L-arginine (s_4093) <-> H+ (s_0794) + N(omega)-phospho-L-arginine (s_4092)  (cytoplasm)

125. Tripolyphosphate transport in via proton symport (r_4369)
   H+ (s_0796) + triphosphate (s_4099) <-> H+ (s_0794) + triphosphate (s_4098)  (cytoplasm)

126. Cytidine- 2'- Monophosphate transport in via proton symport (r_4371)
   H+ (s_0796) + cytidine 2'-phosphate (s_4101) <-> H+ (s_0794) + cytidine 2'-phosphate (s_4100)  (cytoplasm)

127. 2',3'-Cyclic UMP transport in via proton symport (r_4373)
   H+ (s_0796) + 2',3'-cyclic UMP (s_4103) <-> H+ (s_0794) + 2',3'-cyclic UMP (s_4102)  (cytoplasm)

128. 3-Sulfino-L-alanine transport via proton antiport (r_4375)
   H+ (s_0796) + 3-sulfino-L-alanine (s_4105) <-> H+ (s_0794) + 3-sulfino-L-alanine (s_4104)  (cytoplasm)

129. 3AMP transport via diffusion (extracellular to periplasm) (r_4377)
   3'-AMP (s_4107) <-> 3'-AMP (s_4106)  (cytoplasm)

130. Palatinose transport in via proton symport (r_4379)
   H+ (s_0796) + 6-O-alpha-D-glucopyranosyl-D-fructofuranose (s_4109) <-> H+ (s_0794) + 6-O-alpha-D-glucopyranosyl-D-fructofuranose (s_4108)  (cytoplasm)

131. Acetylcysteine transport via proton symport (r_4381)
   H+ (s_0796) + N-acetyl-L-cysteine (s_4111) <-> H+ (s_0794) + N-acetyl-L-cysteine (s_4110)  (cytoplasm)

132. etrathionate transport via diffusion (r_4383)
   tetrathionate (s_4114) <-> tetrathionate (s_4112)  (cytoplasm)

133. 5-Dehydro-D-gluconate transport via proton symport (r_4385)
   H+ (s_0796) + 5-dehydro-D-gluconate (s_4118) <-> H+ (s_0794) + 5-dehydro-D-gluconate (s_4117)  (cytoplasm)

134. ala-L-asp-L transport via proton symport (r_4387)
   H+ (s_0796) + Ala-Asp (s_4119) <-> H+ (s_0794) + Ala-Asp (s_4120)  (cytoplasm)
   Genes: DAL5 [YJR152W] or PTR2 [YKR093W]

135. 2',3'-Cyclic CMP transport in via proton symport (r_4389)
   H+ (s_0796) + 2',3'-cyclic CMP (s_4127) <-> H+ (s_0794) + 2',3'-cyclic CMP (s_4126)  (cytoplasm)

136. Methanol diffusion (r_4391)
   methanol (s_4123) -> methanol (s_4124)  (cytoplasm)

137. alpha-Methyl-D-glucoside transport via proton symport (r_4392)
   H+ (s_0796) + methyl alpha-D-glucopyranoside (s_4125) <-> H+ (s_0794) + methyl alpha-D-glucopyranoside (s_4122)  (cytoplasm)

138. D-tagatose uptake via diffusion (r_4395)
   D-tagatose (s_4130) <-> D-tagatose (s_4128)  (cytoplasm)
   Genes: HXT15 [YDL245C] or HXT7 [YDR342C] or HXT6 [YDR343C] or HXT3 [YDR345C] or HXT13 [YEL069C] or HXT10 [YFL011W] or HXT4 [YHR092C] or HXT1 [YHR094C] or HXT5 [YHR096C] or HXT8 [YJL214W] or HXT9 [YJL219W] or HXT16 [YJR158W] or HXT2 [YMR011W] or HXT17 [YNR072W] or HXT11 [YOL156W]
   Note: added after the Biolog update (PR #149); D-tagatose_C Source

139. Ala-Gln transport via proton symport (r_4398)
   H+ (s_0796) + Ala-Gln (s_4034) <-> H+ (s_0794) + Ala-Gln (s_4035)  (cytoplasm)
   Genes: DAL5 [YJR152W] or PTR2 [YKR093W]

140. Ala-Thr transport via proton symport (extracellular to cytosol) (r_4402)
   H+ (s_0796) + Ala-Thr (s_4040) <-> H+ (s_0794) + Ala-Thr (s_4041)  (cytoplasm)
   Genes: DAL5 [YJR152W] or PTR2 [YKR093W]
   Note: added after the Biolog update (PR #149); Ala-Thr_N Source

141. Gly-Asn transport via proton symport (extracellular to cytosol) (r_4404)
   H+ (s_0796) + Gly-Asn (s_4053) <-> H+ (s_0794) + Gly-Asn (s_4054)  (cytoplasm)
   Genes: DAL5 [YJR152W] or PTR2 [YKR093W]
   Note: added after the Biolog update (PR #149); Gly-Asn_N Source

142. glycerol 1-phosphate transport (r_4405)
   glycerol 1-phosphate (s_4049) <-> glycerol 1-phosphate (s_4048)  (cytoplasm)
   Note: added after the Biolog update (PR #149); glycerol 1-phosphate_P Source

143. D-O-Phosphoserine transport in/out via proton symport (r_4406)
   H+ (s_0796) + O-phosphonatooxy-D-serine(2-) (s_4078) <-> H+ (s_0794) + O-phosphonatooxy-D-serine(2-) (s_4077)  (cytoplasm)

144. L-alanyl-L-glutamate transport in via proton symport (r_4408)
   H+ (s_0796) + Ala-Glu (s_4037) <-> H+ (s_0794) + Ala-Glu (s_4038)  (cytoplasm)
   Genes: DAL5 [YJR152W] or PTR2 [YKR093W]

145. L-Cysteate transport via proton symport (r_4419)
   H+ (s_0796) + L-cysteate (s_4139) <-> H+ (s_0794) + L-cysteate (s_4138)  (cytoplasm)

146. 2-Hydroxyethanesulfonate transport via proton symport (r_4421)
   H+ (s_0796) + 2-hydroxyethane-1-sulfonate (s_4116) <-> H+ (s_0794) + 2-hydroxyethane-1-sulfonate (s_4115)  (cytoplasm)

147. 3-Oxalomalate transport via proton symport (r_4422)
   H+ (s_0796) + 3-oxalomalate(3-) (s_4137) <-> H+ (s_0794) + 3-oxalomalate(3-) (s_4136)  (cytoplasm)

148. Gly-Gln transport via proton symport (r_4424)
   H+ (s_0796) + Gly-Gln (s_4056) <-> H+ (s_0794) + Gly-Gln (s_4057)  (cytoplasm)
   Genes: DAL5 [YJR152W] or PTR2 [YKR093W]

149. N-Acetylmethionine transport via proton symport (r_4427)
   H+ (s_0796) + N(alpha)-acetyl-L-methionine (s_4135) <-> H+ (s_0794) + N(alpha)-acetyl-L-methionine (s_4134)  (cytoplasm)

150. Phosphotyrosine transport via proton symport (r_4428)
   H+ (s_0796) + O(4)-phospho-L-tyrosine (s_4097) <-> H+ (s_0794) + O(4)-phospho-L-tyrosine (s_4096)  (cytoplasm)

151. Ala-His transport via proton symport (r_4429)
   H+ (s_0796) + Ala-His (s_4050) <-> H+ (s_0794) + Ala-His (s_4051)  (cytoplasm)
   Genes: DAL5 [YJR152W] or PTR2 [YKR093W]

152. thymidine 3-monophosphate transport (r_4433)
   thymidine 3'-monophosphate (s_4045) <-> thymidine 3'-monophosphate (s_4044)  (cytoplasm)
   Note: added after the Biolog update (PR #149); thymidine 3'-monophosphate_P Source

153. thymidine 5-monophosphate transport (r_4434)
   thymidine 5'-monophosphate (s_4047) <-> thymidine 5'-monophosphate (s_4046)  (cytoplasm)
   Note: added after the Biolog update (PR #149); thymidine 5'-monophosphate_P Source

154. Gly-Glu transport via proton symport (extracellular to cytosol) (r_4437)
   H+ (s_0796) + Gly-Glu (s_4059) <-> H+ (s_0794) + Gly-Glu (s_4060)  (cytoplasm)
   Genes: DAL5 [YJR152W] or PTR2 [YKR093W]
   Note: added after the Biolog update (PR #149); Gly-Glu_N Source

155. 23cGMP transport via diffusion (extracellular to periplasm) (r_4443)
   2',3'-cyclic GMP (s_4095) <-> 2',3'-cyclic GMP (s_4094)  (cytoplasm)

156. D-Glycerate 2-phosphate transport in/out via proton symport (r_4444)
   H+ (s_0796) + 2-phospho-D-glyceric acid (s_4141) <-> 2-phospho-D-glyceric acid (s_0188) + H+ (s_0794)  (cytoplasm)

157. 3-Phospho-D-glycerate transport in/out via proton symport (r_4445)
   H+ (s_0796) + 3-phosphonato-D-glycerate(3-) (s_4142) <-> 3-phosphonato-D-glycerate(3-) (s_0260) + H+ (s_0794)  (cytoplasm)

158. D-glucose 1-phosphate transport via diffusion (r_4446)
   D-glucose 1-phosphate (s_4145) <-> D-glucose 1-phosphate (s_0567)  (cytoplasm)

159. carbamoyl phosphate nuclear transport via diffusion (r_4447)
   carbamoyl phosphate (s_4146) <-> carbamoyl phosphate (s_0455)  (cytoplasm)

160. Met-Ala transport via proton symport (extracellular to cytosol) (r_4448)
   H+ (s_0796) + Met-Ala (s_4143) <-> H+ (s_0794) + Met-Ala (s_4144)  (cytoplasm)
   Genes: DAL5 [YJR152W] or PTR2 [YKR093W]
   Note: added after the Biolog update (PR #149); Met-Ala_N Source

161. O-Phospho-L-serine transport in via proton symport (r_4450)
   H+ (s_0796) + 3-phospho-serine (s_4147) <-> 3-phospho-serine (s_0259) + H+ (s_0794)  (cytoplasm)

162. GMP transport via proton symport (r_4451)
   H+ (s_0796) + GMP (s_4148) <-> GMP (s_0782) + H+ (s_0794)  (cytoplasm)

163. myo-inositol phosphate transport via diffusion (extracellular to periplasm) (r_4452)
   myo-inositol hexakisphosphate (s_4149) <-> myo-inositol hexakisphosphate (s_1158)  (cytoplasm)

164. D-glucose 6-phosphate transport (r_4453)
   D-glucose 6-phosphate (s_4150) <-> D-glucose 6-phosphate (s_0568)  (cytoplasm)

165. UMP transport (r_4454)
   UMP (s_4151) <-> UMP (s_1545)  (cytoplasm)

166. Phosphoenolpyruvate transport in via proton symport (r_4455)
   H+ (s_0796) + phosphoenolpyruvate (s_4152) <-> H+ (s_0794) + phosphoenolpyruvate (s_1360)  (cytoplasm)

167. Mannose 6-phosphate transport via diffusion (extracellular to periplasm) (r_4456)
   D-mannose 6-phosphate (s_4153) <-> D-mannose 6-phosphate (s_0574)  (cytoplasm)

168. 6-Phospho-D-gluconate transport in/out via proton symport (r_4458)
   H+ (s_0796) + 6-phospho-D-gluconate (s_4155) <-> 6-phospho-D-gluconate (s_0340) + H+ (s_0794)  (cytoplasm)

169. MAN1P transport in/out via proton symport (r_4459)
   H+ (s_0796) + D-mannose 1-phosphate (s_4156) <-> D-mannose 1-phosphate (s_0573) + H+ (s_0794)  (cytoplasm)

170. Pyrophosphate transport in via proton symport (r_4460)
   2 H+ (s_0796) + diphosphate (s_4157) <-> diphosphate (s_0633) + 2 H+ (s_0794)  (cytoplasm)

171. Choline phosphate intracellular transport (r_4461)
   choline phosphate (s_4158) <-> choline phosphate (s_0514)  (cytoplasm)
   Note: added after the Biolog update (PR #149); choline phosphate_P Source

172. thiosulfate transport (r_4462)
   thiosulfate (s_4159) <-> thiosulfate (s_4113)  (cytoplasm)

173. AMP transport in/out via proton symport (r_4463)
   H+ (s_0796) + AMP (s_4160) <-> AMP (s_0423) + H+ (s_0794)  (cytoplasm)

174. 23cAMP transport via diffusion (extracellular to periplasm) (r_4464)
   2',3'-cyclic AMP (s_4161) <-> 2',3'-cyclic AMP (s_0131)  (cytoplasm)

175. Adenosine- 2'-Monophosphate transport in via proton symport (r_4465)
   H+ (s_0796) + adenosine 2'-phosphate (s_4162) <-> adenosine 2'-phosphate (s_0389) + H+ (s_0794)  (cytoplasm)

176. CMP transport in/out via proton symport (r_4466)
   H+ (s_0796) + CMP (s_4163) <-> CMP (s_0526) + H+ (s_0794)  (cytoplasm)

177. D-glucosamine transport via diffusion (extracellular to periplasm) (r_4467)
   D-Glucosamine (s_4164) <-> D-Glucosamine (s_3953)  (cytoplasm)

178. L-Citrulline transport in via proton symport (r_4469)
   H+ (s_0796) + L-citrulline (s_4166) <-> H+ (s_0794) + L-citrulline (s_0979)  (cytoplasm)
   Genes: GAP1 [YKR039W]

179. Dihydroxyacetone transport via facilitated diffusion (r_4470)
   glycerone (s_4167) <-> glycerone (s_0771)  (cytoplasm)

180. Ala-Leu transport via proton symport (extracellular to cytosol) (r_4471)
   H+ (s_0796) + Ala-Leu (s_4168) <-> H+ (s_0794) + Ala-Leu (s_4169)  (cytoplasm)
   Genes: DAL5 [YJR152W] or PTR2 [YKR093W]
   Note: added after the Biolog update (PR #149); Ala-Leu_N Source

181. L-alanylglycine transport via proton antiport (r_4473)
   H+ (s_0796) + Ala-Gly (s_4170) <-> H+ (s_0794) + Ala-Gly (s_4171)  (cytoplasm)
   Genes: DAL5 [YJR152W] or PTR2 [YKR093W]

182. N-acetyl-L-glutamate transport (r_4475)
   N-acetyl-L-glutamate (s_4172) <-> N-acetyl-L-glutamate (s_4173)  (cytoplasm)
   Note: added after the Biolog update (PR #149); N-acetyl-L-glutamate_N Source

183. Lipoamide transport via proton symport (r_4477)
   H+ (s_0796) + lipoamide (s_4174) <-> H+ (s_0794) + lipoamide (s_4175)  (cytoplasm)

184. L-methionine S-oxide transport via diffusion (extracellular) (r_4478)
   L-Methionine S-oxide (s_4176) <-> L-Methionine S-oxide (s_3837)  (cytoplasm)

185. Cysteamine transport via proton antiport (r_4480)
   H+ (s_0796) + cysteamine (s_4074) <-> H+ (s_0794) + cysteamine (s_4073)  (cytoplasm)

186. Ca(2+) transport (r_4587)
   H+ (s_0796) + Ca(2+) (s_4199) <-> H+ (s_0794) + Ca(2+) (s_3880)  (cytoplasm)
   Genes: SMF1 [YOL122C]
   Note: added for BiomassUpdate (PR #174)

187. chloride transport (r_4588)
   chloride (s_4200) <-> chloride (s_3778)  (cytoplasm)
   Genes: BOR1 [YNL275W]
   Note: added for BiomassUpdate (PR #174)

188. Cu2(+) transport (r_4589)
   H+ (s_0796) + Cu2(+) (s_4201) <-> H+ (s_0794) + Cu2(+) (s_4019)  (cytoplasm)
   Genes: SMF1 [YOL122C]
   Note: added for BiomassUpdate (PR #174)

189. Mn(2+) transport (r_4590)
   H+ (s_0796) + Mn(2+) (s_4202) <-> H+ (s_0794) + Mn(2+) (s_3801)  (cytoplasm)
   Genes: ALR1 [YOL130W]
   Note: added for BiomassUpdate (PR #174)

190. Zn(2+) transport (r_4591)
   H+ (s_0796) + Zn(2+) (s_4203) <-> H+ (s_0794) + Zn(2+) (s_3822)  (cytoplasm)
   Genes: ZRT1 [YGL255W] or ZRT2 [YLR130C]
   Note: added for BiomassUpdate (PR #174)

191. Mg(2+) transport (r_4592)
   H+ (s_0796) + Mg(2+) (s_4204) <-> H+ (s_0794) + Mg(2+) (s_4013)  (cytoplasm)
   Genes: HIP1 [YGR191W] or ALR1 [YOL130W]
   Note: added for BiomassUpdate (PR #174)

192. ethyl hexanoate transport (r_4639)
   ethyl hexanoate (s_4221) <-> ethyl hexanoate (s_4226)  (cytoplasm)
   Note: added for FA ester pathways (PR #190)

193. ethyl octanoate transport (r_4640)
   ethyl octanoate (s_4222) <-> ethyl octanoate (s_4227)  (cytoplasm)
   Note: added for FA ester pathways (PR #190)

194. ethyl butanoate transport (r_4641)
   ethyl butanoate (s_4223) <-> ethyl butanoate (s_4228)  (cytoplasm)
   Note: added for FA ester pathways (PR #190)

195. hexyl acetate transport (r_4642)
   hexyl acetate (s_4224) -> hexyl acetate (s_4229)  (cytoplasm)
   Note: added for FA ester pathways (PR #190)

196. ethyl decanoate transport (r_4643)
   ethyl decanoate (s_4225) -> ethyl decanoate (s_4230)  (cytoplasm)
   Note: added for FA ester pathways (PR #190)

197. propanal transport, cytosol (r_4656)
   propanal (s_4232) <-> propanal (s_4236)  (cytoplasm)
   Note: added for FA ester pathways (PR #190)

198. 1-propyl alcohol transport, cytosol (r_4657)
   propanol (s_4233) <-> propanol (s_4237)  (cytoplasm)
   Note: added for FA ester pathways (PR #190)

199. methional transport, cytosol (r_4665)
   methional (s_4238) <-> methional (s_4242)  (cytoplasm)
   Note: added for FA ester pathways (PR #190)

200. methionol transport, cytosol (r_4666)
   methionol (s_4239) <-> methionol (s_4243)  (cytoplasm)
   Note: added for FA ester pathways (PR #190)

201. (4-hydroxyphenyl)acetaldehyde transport, cytosol (r_4674)
   (4-hydroxyphenyl)acetaldehyde (s_4244) <-> (4-hydroxyphenyl)acetaldehyde (s_4248)  (cytoplasm)
   Note: added for FA ester pathways (PR #190)

202. tyrosol transport, cytosol (r_4675)
   tyrosol (s_4245) <-> tyrosol (s_4249)  (cytoplasm)
   Note: added for FA ester pathways (PR #190)

203. tyrosyl acetate transport (r_4688)
   tyrosyl acetate (s_4254) -> tyrosyl acetate (s_4255)  (cytoplasm)
   Note: added for FA ester pathways (PR #190)

204. methionyl acetate transport (r_4691)
   methionyl acetate (s_4256) -> methionyl acetate (s_4257)  (cytoplasm)
   Note: added for FA ester pathways (PR #190)

205. propyl acetate transport (r_4694)
   propyl acetate (s_4258) -> propyl acetate (s_4259)  (cytoplasm)
   Note: added for FA ester pathways (PR #190)

206. ethyl-(2S)-lactate transport (r_4726)
   ethyl (2S)-lactate (s_4271) <-> ethyl (2S)-lactate (s_4270)  (cytoplasm)
   Note: Volatile esters and polyphosphate curation (PR #337)

207. ethyl-(2R)-lactate transport (r_4728)
   ethyl (2R)-lactate (s_4273) <-> ethyl (2R)-lactate (s_4272)  (cytoplasm)
   Note: Volatile esters and polyphosphate curation (PR #337)

208. diethyl-succinate transport (r_4730)
   diethyl succinate (s_4274) <-> diethyl succinate (s_4275)  (cytoplasm)
   Note: Volatile esters and polyphosphate curation (PR #337)

209. monoethyl-succinate transport (r_4732)
   monoethyl succinate (s_4276) <-> monoethyl succinate (s_4277)  (cytoplasm)
   Note: Volatile esters and polyphosphate curation (PR #337)

210. ethyl-benzoate transport (r_4734)
   ethyl benzoate (s_4278) <-> ethyl benzoate (s_4279)  (cytoplasm)
   Note: Volatile esters and polyphosphate curation (PR #337)

211. ethyl-pyruvate transport (r_4736)
   ethyl pyruvate (s_4280) <-> ethyl pyruvate (s_4281)  (cytoplasm)
   Note: Volatile esters and polyphosphate curation (PR #337)

212. benzyl-acetate transport (r_4738)
   benzyl acetate (s_4288) <-> benzyl acetate (s_4289)  (cytoplasm)
   Note: Volatile esters and polyphosphate curation (PR #337)

213. ethyl-isobutyrate transport (r_4740)
   ethyl isobutyrate (s_4286) <-> ethyl isobutyrate (s_4287)  (cytoplasm)
   Note: Volatile esters and polyphosphate curation (PR #337)

214. ethyl-2-methylbutyrate transport (r_4742)
   ethyl 2-methylbutyrate (s_4283) <-> ethyl 2-methylbutyrate (s_4284)  (cytoplasm)
   Note: Volatile esters and polyphosphate curation (PR #337)

215. choline transport (r_1125)
   choline (s_0513) + H+ (s_0796) -> choline (s_0512) + H+ (s_0794)  (cytoplasm)
   Genes: HNM1 [YGL077C]

216. Protein PNS1 (pH nine-sensitive protein 1) (r_4332)
   choline (s_0512) <-> choline (s_0513)  (cytoplasm)
   Genes: PNS1 [YOR161C]
   Note: added after new annotation (PR #142)

217. putrescine excretion (r_1250)
   putrescine (s_1389) -> putrescine (s_1390)  (cytoplasm)
   Genes: TPO5 [YKL174C] Closed in the default model.

218. putrescine transport (r_1251)
   H+ (s_0794) + putrescine (s_1390) <-> H+ (s_0796) + putrescine (s_1389)  (cytoplasm)
   Genes: TPO1 [YLL028W] or TPO4 [YOR273C]

219. spermidine excretion (r_1259)
   spermidine (s_1439) -> spermidine (s_1440)  (cytoplasm)
   Genes: TPO5 [YKL174C] Closed in the default model.

220. spermidine transport (r_1260)
   H+ (s_0794) + spermidine (s_1440) <-> H+ (s_0796) + spermidine (s_1439)  (cytoplasm)
   Genes: AGP2 [YBR132C] or DUR3 [YHL016C] or GAP1 [YKR039W] or TPO1 [YLL028W] or TPO4 [YOR273C] or SAM3 [YPL274W]

Genes: PMP1, PMP2, PMA1, PMA2, YND1, UGA4, PUT4, FCY2, FCY21, FCY22, ATO3, MEP1, MEP2, MEP3, VHT1, HNM1, TPN1, HXT15, HXT7, HXT6, HXT3, HXT13, HXT10, HXT4, HXT1, HXT5, HXT8, HXT9, HXT16, HXT2, HXT17, HXT11, PDR11, AUS1, MPH2, STL1, MPH3, GAL2, CIN10, GUP1, GUP2, AGP1, GAP1, TAT2, DIP5, FET4, FET3, CAN1, ALP1, GNP1, AGP3, BAP2, TAT1, BAP3, HIP1, LYP1, MUP1, MUP3, TMS1, MAL31, MAL11, TNA1, FEN2, PHO89, PHO87, PHO90, PHO84, PHO91, NHX1, TRK1, TPO5, TPO1, TPO4, NHA1, AGP2, DUR3, SAM3, TPO2, TPO3, SUL1, SUL2, SSU1, THI7, NRT1, THI72, AQY2, AQY1, PCA1, ENA5, ENA2, ENA1, DET1, YOL075C, PNS1, DAL5, PTR2, SMF1, BOR1, ALR1, ZRT1, ZRT2